NT5022 (franciscozorrilla/melanie_screen_GEMs): Pentose and glucuronate interconversions
Organism: an organism or community that the file does not name
3 reactions and 2 genes.
The model file names no subsystems; reactions are grouped by the subsystem or pathway that their identifiers have in BiGG, VMH, KEGG or MetaCyc, so a group may be only a fragment of its pathway.

1. Alpha-N-arabinofuranosidase (ABFA)
   2 H2O + Alpha-L-Arabinan (3 subunits) -> 3 L-Arabinose  (extracellular space)
   Genes: NZ_CP028341_1_1682

2. Ribitol transport in via proton symporter (Rbtt2)
   H+ [extracellular space] + Ribitol [extracellular space] -> H+ [cytosol] + Ribitol [cytosol]
   Genes: NZ_CP028341_1_330

3. Ribitol dehydrogenase (RBTDG), EC 1.1.1.56
   Nicotinamide adenine dinucleotide + Ribitol <-> H+ + Nicotinamide adenine dinucleotide - reduced + D-Ribulose  (cytosol)